Streptococcus_danieliae_DSM22233.comb (thh32/MiMiC2): pyrimidine deoxyribonucleotides de novo biosynthesis I
Organism: Streptococcus danieliae
3 reactions and 13 genes.
The model file names no subsystems; reactions are grouped by the subsystem or pathway that their identifiers have in BiGG, VMH, KEGG or MetaCyc, so a group may be only a fragment of its pathway.

1. ATP phosphohydrolase (protein-secreting) (rxn00062_c0), EC 7.3.2.1, 3.6.3.27
   H2O + ATP → H+ + ADP + Phosphate  (cytosol)
   Genes: ((NODE_14_length_4231_cov_1.993260_2800_1286 or NODE_186_length_1692_cov_1.346749_1596_88 or NODE_211_length_1628_cov_1.609284_1499_39 or NODE_215_length_1616_cov_1.177388_549_1286 or NODE_253_length_1483_cov_1.102418_1328_660) and (NODE_251_length_1485_cov_0.851562_1092_355 or NODE_82_length_2304_cov_1.229008_1318_587) and NODE_253_length_1483_cov_1.102418_639_1 and NODE_253_length_1483_cov_1.102418_1481_1062 and NODE_273_length_1410_cov_1.320330_7_1092 and NODE_55_length_2616_cov_1.397007_2171_2614) or NODE_120_length_2002_cov_1.155325_713_1417

2. ATP:dTMP phosphotransferase (rxn01513_c0), EC 2.7.4.12, 2.7.4.13, 2.7.4.9
   H+ + ATP + dTMP ⇌ ADP + dTDP  (cytosol)
   Genes: NODE_67_length_2424_cov_1.320409_1233_610

3. ATP:dUMP phosphotransferase (rxn01517_c0), EC 2.7.4.12, 2.7.4.13, 2.7.4.9
   H+ + ATP + dUMP ⇌ ADP + dUDP  (cytosol)
   Genes: NODE_67_length_2424_cov_1.320409_1233_610